BL7 (wtscott31/megasphaera-mjr8396c-gem): pyrimidine deoxyribonucleotides de novo biosynthesis III
Organism: an organism or community that the file does not name
3 reactions and 7 genes.

1. ATP phosphohydrolase (protein-secreting), EC 7.1.2.2
   H2O + ATP => Phosphate + H+ + ADP  (cytosol)
   Genes: APHX01000006_1_3 or APHX01000023_1_19 or APHX01000031_1_9 or APHX01000032_1_53 or APHX01000066_1_8

2. ATP:(d)GMP phosphotransferase, EC 2.7.4.8
   H+ + ATP + dGMP <=> ADP + dGDP  (cytosol)
   Genes: APHX01000086_1_5

3. ATP:deoxynucleoside-phosphate phosphotransferase, EC 2.7.4.25, 2.7.4.14, 2.7.4.13
   ATP + Deoxynucleoside phosphate <=> ADP + Deoxynucleoside diphosphate  (cytosol)
   Genes: APHX01000009_1_9

Genes: APHX01000006_1_3, APHX01000023_1_19, APHX01000031_1_9, APHX01000032_1_53, APHX01000066_1_8, APHX01000086_1_5, APHX01000009_1_9